Shewanella_pealeana_ATCC_700345_SEED_model (yw595/SEED): Inositol catabolism
Organism: Shewanella pealeana ATCC 700345
3 reactions and 3 genes.

1. 1D-myo-Inositol 3-phosphate phosphahydrolase (rxn00883), EC 3.1.3.25
   H2O + Inositol 3-phosphate => Phosphate + H+ + L-Inositol  (cytosol)
   Genes: peg.1284

2. 3-Oxopropanoate:NAD+ oxidoreductase (decarboxylating, (rxn00501), EC 1.2.1.18
   NAD + CoA + 3-Oxopropanoate <=> NADH + CO2 + Acetyl-CoA  (cytosol)
   Genes: (peg.2403) or (peg.814)

3. myo-Inositol 4-phosphate phosphahydrolase (rxn00882), EC 3.1.3.25
   H2O + Inositol 4-phosphate => Phosphate + H+ + L-Inositol  (cytosol)
   Genes: peg.1284